LPlantarum (Anna-cell/mimeco): gluconeogenesis I
Organism: an organism or community that the file does not name
21 reactions and 13 genes.

1. (S)-malate:NAD+ oxidoreductase (decarboxylating), EC 1.1.1.38
   NAD + L-Malate → CO2 + Pyruvate + NADH  (cytosol)
   Genes: WP_003644115.1
   KEGG R00214; MetaNetX MNXR101446

2. ATP:pyruvate,water phosphotransferase, EC 2.7.9.2
   H2O + Pyruvate + ATP → Phosphate + 3 H+ + AMP + Phosphoenolpyruvate  (cytosol)
   Genes: WP_013355572.1
   KEGG R00199; MetaNetX MNXR103140

3. 2-phospho-D-glycerate hydro-lyase (phosphoenolpyruvate-forming), EC 4.2.1.11
   2-Phospho-D-glycerate ⇌ H2O + Phosphoenolpyruvate  (cytosol)
   Genes: WP_003643976.1 or WP_013355578.1
   KEGG R00658; MetaNetX MNXR97932

4. (S)-Malate:NADP+ oxidoreductase(oxaloacetate-decarboxylating), EC 1.1.1.40
   NADP + L-Malate → CO2 + Pyruvate + NADPH  (cytosol)
   Genes: WP_022638286.1
   KEGG R00216; MetaNetX MNXR101443

5. oxaloacetate carboxy-lyase (pyruvate-forming), EC 1.1.1.38
   H+ + Oxaloacetate → CO2 + Pyruvate  (cytosol)
   Genes: WP_022637949.1 or WP_003644115.1 or WP_022638286.1
   KEGG R00217; MetaNetX MNXR102097

6. D-Fructose-1,6-bisphosphate 1-phosphohydrolase, EC 3.1.3.11
   H2O + D-fructose-1,6-bisphosphate → Phosphate + D-fructose-6-phosphate  (cytosol)
   KEGG R00762; MetaNetX MNXR106670

7. D-glucose-6-phosphate aldose-ketose-isomerase, EC 5.3.1.9
   D-glucose-6-phosphate ⇌ D-fructose-6-phosphate  (cytosol)
   Genes: WP_068874296.1
   KEGG R00771; MetaNetX MNXR106678

8. beta-D-Glucose 6-phosphate ketol-isomerase, EC 5.3.1.9
   beta-D-Glucose 6-phosphate ⇌ D-fructose-6-phosphate  (cytosol)
   Genes: WP_068874296.1

9. D-fructose-1,6-bisphosphate D-glyceraldehyde-3-phosphate-lyase (glycerone-phosphate-forming), EC 4.1.2.13, 4.1.2.7
   D-fructose-1,6-bisphosphate ⇌ Glycerone-phosphate + Glyceraldehyde3-phosphate  (cytosol)
   Genes: WP_003641904.1
   KEGG R01068; MetaNetX MNXR99459

10. D-glyceraldehyde-3-phosphate aldose-ketose-isomerase, EC 5.3.1.1
   Glyceraldehyde3-phosphate ⇌ Glycerone-phosphate  (cytosol)
   Genes: WP_003643975.1
   KEGG R01015; MetaNetX MNXR104918

11. Sedoheptulose 1,7-bisphosphate D-glyceraldehyde-3-phosphate-lyase, EC 4.1.2.13, 4.1.2.7
   Sedoheptulose 1,7-bisphosphate ⇌ Glycerone-phosphate + D-Erythrose4-phosphate  (cytosol)
   Genes: WP_003641904.1
   KEGG R01829; MetaNetX MNXR99461

12. D-Fructose 1-phosphate D-glyceraldehyde-3-phosphate-lyase, EC 4.1.2.13, 4.1.2.7
   D-fructose-1-phosphate ⇌ Glycerone-phosphate + D-Glyceraldehyde  (cytosol)
   Genes: WP_003641904.1
   KEGG R02568; MetaNetX MNXR99460

13. beta-D-fructose-1,6-bisphosphate D-glyceraldehyde-3-phosphate-lyase (glycerone-phosphate-forming), EC 4.1.2.13, 4.1.2.7
   1,6-di-O-phosphonato-beta-D-fructofuranose ⇌ Glycerone-phosphate + Glyceraldehyde3-phosphate  (cytosol)
   Genes: WP_003641904.1

14. D-Glyceraldehyde-3-phosphate:NAD+ oxidoreductase(phosphorylating), EC 1.2.1.12
   Phosphate + NAD + Glyceraldehyde3-phosphate ⇌ H+ + NADH + 1,3-Bisphospho-D-glycerate  (cytosol)
   Genes: WP_003643974.1
   KEGG R01061; MetaNetX MNXR100040

15. ATP:3-phospho-D-glycerate 1-phosphotransferase, EC 2.7.2.3
   ATP + 3-Phosphoglycerate ⇌ ADP + 1,3-Bisphospho-D-glycerate  (cytosol)
   Genes: WP_003641045.1
   KEGG R01512; MetaNetX MNXR102538

16. 2-Phospho-D-glycerate 2,3-phosphomutase, EC 5.4.2.11, 3.1.3.13
   2-Phospho-D-glycerate ⇌ 3-Phosphoglycerate  (cytosol)
   Genes: WP_003640923.1 or WP_003642405.1
   KEGG R01518; MetaNetX MNXR102547

17. alpha-D-Glucose 6-phosphate ketol-isomerase, EC 5.3.1.9
   D-glucose-6-phosphate ⇌ beta-D-Glucose 6-phosphate  (cytosol)
   Genes: WP_068874296.1

18. 3-Phospho-D-erythronate hydro-lyase, EC 4.2.1.11
   3-Phospho-D-erythronate ⇌ H2O + Phosphoenol-4-deoxy-3-tetrulosonate  (cytosol)
   Genes: WP_003643976.1 or WP_013355578.1
   KEGG R04206; MetaNetX MNXR108733

19. alpha-D-Glucose 6-phosphate ketol-isomerase, EC 5.3.1.9
   6-O-phosphonato-alpha-D-glucopyranose ⇌ 6-O-phosphonato-beta-D-fructofuranose  (cytosol)
   Genes: WP_068874296.1

20. beta-D-Fructose 1,6-bisphosphate 1-phosphohydrolase, EC 3.1.3.11
   H2O + 1,6-di-O-phosphonato-beta-D-fructofuranose → Phosphate + 6-O-phosphonato-beta-D-fructofuranose  (cytosol)

21. Fructose-bisphosphatase, EC 3.1.3.11
   H2O + 1,6-di-O-phosphonato-beta-D-fructofuranose → Phosphate + D-fructose-6-phosphate  (cytosol)